The Consensus Genome-Scale Metabolic Model of Yeast (hongzhonglu/digital_cell_course): Porphyrin and chlorophyll metabolism
Organism: Saccharomyces cerevisiae S288C
14 reactions and 23 genes.

- H+ + L-glycine + succinyl-CoA → 5-aminolevulinate + CO2 + CoA in the mitochondrion. 5-aminolevulinate synthase (EC 2.3.1.37), encoded by HEM1 [YDR232W].
- 2 5-aminolevulinate → H+ + 2 H2O + porphobilinogen in the cytoplasm. porphobilinogen synthase (EC 4.2.1.24), encoded by HEM2 [YGL040C].
- H2O + 4 porphobilinogen → 4 ammonium + preuroporphyrinogen in the cytoplasm. hydroxymethylbilane synthase (EC 2.5.1.61), encoded by HEM3 [YDL205C].
- preuroporphyrinogen → H2O + uroporphyrinogen III in the cytoplasm. uroporphyrinogen-III synthase (EC 4.2.1.75), encoded by HEM4 [YOR278W].
- 4 H+ + uroporphyrinogen III → 4 CO2 + coproporphyrinogen III in the cytoplasm. uroporphyrinogen decarboxylase (uroporphyrinogen III) (EC 4.1.1.37), encoded by HEM12 [YDR047W].
- coproporphyrinogen III + 2 H+ + oxygen → 2 CO2 + 2 H2O + protoporphyrinogen in the cytoplasm. coproporphyrinogen oxidase (O2 required) (EC 1.3.3.3), encoded by HEM13 [YDR044W].
- 2 S-adenosyl-L-methionine + uroporphyrinogen III → H+ + precorrin-2 + 2 S-adenosyl-L-homocysteine in the cytoplasm. uroporphyrinogen methyltransferase (EC 2.1.1.107), encoded by MET1 [YKR069W].
- 3 oxygen + 2 protoporphyrinogen → 6 H2O + 2 protoporphyrin in the mitochondrion. protoporphyrinogen oxidase (EC 1.3.3.4), encoded by HEM14 [YER014W].
- iron(2+) + protoporphyrin → ferroheme b + 2 H+ in the mitochondrion. ferrochelatase (EC 4.99.1.1), encoded by HEM15 [YOR176W].
- farnesyl diphosphate + ferroheme b + H2O → diphosphate + heme o in the mitochondrion. Heme O synthase (EC 2.5.1.-), encoded by COX10 [YPL172C]. PMID 11788607.
- heme o + NADH + oxygen → H2O + heme a + NAD in the mitochondrion. heme O monooxygenase (EC 1.18.1.6), encoded by COX15 [YER141W] or (ARH1 [YDR376W] and YAH1 [YPL252C]). PMID 11788607.
- Cytochrome c ⇌ ferroheme b + Apocytochrome c in the mitochondrion. Cytochrome c apocytochrome-c-lyase (EC 4.4.1.17, 4.4.1.-), encoded by CYC3 [YAL039C] or CYT2 [YKL087C]. added after new annotation (PR #142) | MetaNetX ID curated (PR #220)
- NADPH [cytoplasm] + 2 iron(3+) [extracellular] ⇌ H+ [cytoplasm] + 2 iron(2+) [cytoplasm] + NADP(+) [cytoplasm]. Fe(II):NADP+ oxidoreductase (EC 1.16.1.7), encoded by FRE8 [YLR047C] or FRE2 [YKL220C] or FRE1 [YLR214W] or FRE4 [YNR060W] or FRE7 [YOL152W] or FRE3 [YOR381W] or FRE5 [YOR384W]. added after new annotation (PR #142)
- NADPH [cytoplasm] + 2 iron(3+) [vacuole] ⇌ H+ [cytoplasm] + 2 iron(2+) [cytoplasm] + NADP(+) [cytoplasm]. Fe(II):NADP+ oxidoreductase (EC 1.16.1.7), encoded by FRE6 [YLL051C]. added after new annotation (PR #142)